One subsystem of Male whole body metabolic reconstruction, Harvetta. (Digital-Metabolic-Twin-Centre/gpuGEM), a genome-scale metabolic model of Homo sapiens: 280 reactions and 100 genes (part 22 of 58).

(continued) and NSF and ATP5MC1 and ATP5PD and ATP5PF and ATP5MF and ATP5ME and ATP5PB) or (ATP5MG and NSF and ATP5MC1 and ATP5MF and ATP5PD and ATP5PF and ATP5ME and ATP5PB) or (ATP5MG and NSF and ATP5PD and ATP5PF and ATP5MC2 and ATP5PB and ATP5MF and ATP5ME) or (NSF and ATP5MF and ATP5PB and ATP5PD and ATP5PF and ATP5ME and ATP5MC3 and ATP5MG) or (ATP5MG and ATP5MC2 and NSF and ATP5PD and ATP5MF and ATP5PB and ATP5PF and ATP5ME) or (NSF and ATP5MF and ATP5PB and ATP5PD and ATP5ME and ATP5MC3 and ATP5MG and ATP5PF) or (ATP5MC2 and NSF and ATP5PB and ATP5PD and ATP5ME and ATP5MG and ATP5MF and ATP5PF) or (ATP5MC3 and NSF and ATP5MF and ATP5PB and ATP5PD and ATP5ME and ATP5MG and ATP5PF) or (NSF and ATP5PD and ATP5PF and ATP5ME and ATP5MC3 and ATP5PB and ATP5MG and ATP5MF) or (NSF and ATP5PB and ATP5PF and ATP5PD and ATP5ME and ATP5MC3 and ATP5MG and ATP5MF) or (ATP5MG and NSF and ATP5PD and ATP5MF and ATP5PB and ATP5PF and ATP5MC1 and ATP5ME) or (NSF and ATP5MF and ATP5PB and ATP5PD and ATP5MC1 and ATP5ME and ATP5MG and ATP5PF) or (NSF and ATP5MF and ATP5PB and ATP5PD and ATP5ME and ATP5MG and ATP5PF and ATP5MC3) or (ATP5MG and NSF and ATP5PD and ATP5PF and ATP5MC2 and ATP5MF and ATP5ME and ATP5PB) or (ATP5MG and NSF and ATP5MC1 and ATP5MF and ATP5PB and ATP5PD and ATP5PF and ATP5ME) or (ATP5MG and ATP5MC2 and NSF and ATP5PD and ATP5PF and ATP5MF and ATP5ME and ATP5PB) or (NSF and ATP5PB and ATP5PD and ATP5PF and ATP5ME and ATP5MG and ATP5MC2 and ATP5MF) or (ATP5MG and NSF and ATP5PD and ATP5MF and ATP5PF and ATP5MC2 and ATP5PB and ATP5ME) or (ATP5MC3 and NSF and ATP5PD and ATP5ME and ATP5PB and ATP5MG and ATP5MF and ATP5PF) or (ATP5MG and ATP5MC2 and NSF and ATP5PD and ATP5MF and ATP5PF and ATP5PB and ATP5ME) or (NSF and ATP5PB and ATP5PD and ATP5ME and ATP5MG and ATP5MF and ATP5MC3 and ATP5PF) or (ATP5MC2 and NSF and ATP5PB and ATP5PD and ATP5PF and ATP5ME and ATP5MG and ATP5MF) or (ATP5MG and NSF and ATP5PD and ATP5MF and ATP5PF and ATP5MC3 and ATP5ME and ATP5PB) or (NSF and ATP5PB and ATP5PD and ATP5ME and ATP5MG and ATP5PF and ATP5MC3 and ATP5MF) or (ATP5MG and NSF and ATP5PD and ATP5MF and ATP5PB and ATP5PF and ATP5ME and ATP5MC3) or (ATP5MG and NSF and ATP5PD and ATP5MF and ATP5PB and ATP5PF and ATP5ME and ATP5MC3) or (ATP5MC3 and NSF and ATP5PB and ATP5PD and ATP5ME and ATP5MG and ATP5PF and ATP5MF) or (ATP5MC3 and ATP5MG and NSF and ATP5PD and ATP5MF and ATP5PB and ATP5PF and ATP5ME) or (NSF and ATP5PB and ATP5PD and ATP5MC1 and ATP5ME and ATP5MG and ATP5MF and ATP5PF) or (ATP5MG and NSF and ATP5PD and ATP5MF and ATP5MC3 and ATP5PF and ATP5ME and ATP5PB) or (NSF and ATP5PD and ATP5PF and ATP5ME and ATP5MC3 and ATP5PB and ATP5MG and ATP5MF) or (ATP5MG and NSF and ATP5PD and ATP5MF and ATP5PB and ATP5MC3 and ATP5PF and ATP5ME) or (ATP5MG and NSF and ATP5PD and ATP5PF and ATP5MF and ATP5ME and ATP5MC3 and ATP5PB) or (NSF and ATP5PB and ATP5PD and ATP5ME and ATP5MC3 and ATP5MG and ATP5MF and ATP5PF) or (ATP5MG and ATP5MC2 and NSF and ATP5PD and ATP5PB and ATP5PF and ATP5MF and ATP5ME) or (NSF and ATP5PF and ATP5PB and ATP5PD and ATP5MC1 and ATP5ME and ATP5MG and ATP5MF) or (ATP5MC3 and NSF and ATP5PD and ATP5PF and ATP5ME and ATP5PB and ATP5MG and ATP5MF) or (ATP5MG and ATP5MC2 and NSF and ATP5PD and ATP5MF and ATP5PF and ATP5ME and ATP5PB) or (ATP5MG and NSF and ATP5PD and ATP5PB and ATP5MF and ATP5MC3 and ATP5PF and ATP5ME) or (ATP5MG and NSF and ATP5PD and ATP5MF and ATP5PB and ATP5PF and ATP5MC3 and ATP5ME) or (NSF and ATP5PB and ATP5PD and ATP5PF and ATP5ME and ATP5MG and ATP5MC2 and ATP5MF) or (ATP5MG and NSF and ATP5PD and ATP5PB and ATP5MF and ATP5MC2 and ATP5PF and ATP5ME) or (ATP5MC3 and ATP5MG and NSF and ATP5PD and ATP5MF and ATP5PF and ATP5ME and ATP5PB) or (NSF and ATP5MF and ATP5PD and ATP5ME and ATP5PB and ATP5MG and ATP5MC2 and ATP5PF) or (NSF and ATP5PB and ATP5PD and ATP5PF and ATP5MC1 and ATP5ME and ATP5MG and ATP5MF) or (ATP5MC2 and NSF and ATP5MF and ATP5PB and ATP5PD and ATP5ME and ATP5MG and ATP5PF) or (ATP5MC3 and ATP5MG and NSF and ATP5PD and ATP5PB and ATP5PF and ATP5MF and ATP5ME) or (ATP5MC3 and ATP5MG and NSF and ATP5PD and ATP5MF and ATP5PF and ATP5ME and ATP5PB) or (ATP5MG and NSF and ATP5PD and ATP5PB and ATP5MF and ATP5MC1 and ATP5PF and ATP5ME) or (ATP5MG and NSF and ATP5PD and ATP5MF and ATP5MC2 and ATP5PB and ATP5PF and ATP5ME) or (ATP5MG and NSF and ATP5MC1 and ATP5PD and ATP5PB and ATP5MF and ATP5PF and ATP5ME) or (ATP5MC3 and ATP5MG and NSF and ATP5PD and ATP5MF and ATP5PB and ATP5PF and ATP5ME) or (ATP5MG and NSF and ATP5MC1 and ATP5PD and ATP5MF and ATP5PB and ATP5PF and ATP5ME) or (ATP5MG and NSF and ATP5PD and ATP5MF and ATP5PB and ATP5PF and ATP5MC1 and ATP5ME) or (ATP5MG and NSF and ATP5PD and ATP5MF and ATP5PF and ATP5ME and ATP5MC3 and ATP5PB) or (ATP5MC2 and NSF and ATP5PB and ATP5PD and ATP5PF and ATP5ME and ATP5MG and ATP5MF) or (ATP5MG and NSF and ATP5MC1 and ATP5PD and ATP5PB and ATP5MF and ATP5PF and ATP5ME) or (NSF and ATP5MF and ATP5PB and ATP5PD and ATP5ME and ATP5MC3 and ATP5MG and ATP5PF) or (NSF and ATP5PB and ATP5PD and ATP5ME and ATP5MC3 and ATP5MG and ATP5PF and ATP5MF) or (ATP5MG and NSF and ATP5MC1 and ATP5PB and ATP5PD and ATP5PF and ATP5MF and ATP5ME) or (ATP5MC3 and ATP5MG and NSF and ATP5PD and ATP5PB and ATP5PF and ATP5MF and ATP5ME) or (ATP5MG and NSF and ATP5PD and ATP5MF and ATP5PF and ATP5MC1 and ATP5ME and ATP5PB) or (ATP5MG and NSF and ATP5MC1 and ATP5PB and ATP5MF and ATP5PD and ATP5PF and ATP5ME) or (ATP5MC3 and NSF and ATP5MF and ATP5PD and ATP5PF and ATP5ME and ATP5PB and ATP5MG) or (ATP5MG and NSF and ATP5PD and ATP5PB and ATP5PF and ATP5MF and ATP5MC3 and ATP5ME) or (ATP5MG and NSF and ATP5PD and ATP5MF and ATP5PF and ATP5MC1 and ATP5ME and ATP5PB) or (ATP5MG and NSF and ATP5PD and ATP5PB and ATP5MF and ATP5PF and ATP5ME and ATP5MC3) or (ATP5MG and NSF and ATP5PD and ATP5MF and ATP5MC2 and ATP5PF and ATP5ME and ATP5PB) or (NSF and ATP5PB and ATP5PD and ATP5ME and ATP5MG and ATP5MC2 and ATP5MF and ATP5PF) or (NSF and ATP5MF and ATP5PB and ATP5PD and ATP5PF and ATP5ME and ATP5MG and ATP5MC3) or (ATP5MG and NSF and ATP5PD and ATP5PB and ATP5MF and ATP5MC2 and ATP5PF and ATP5ME) or (ATP5MC2 and NSF and ATP5MF and ATP5PB and ATP5PD and ATP5PF and ATP5ME and ATP5MG) or (NSF and ATP5MF and ATP5PB and ATP5PD and ATP5MC1 and ATP5ME and ATP5MG and ATP5PF) or (NSF and ATP5MF and ATP5PF and ATP5PD and ATP5ME and ATP5PB and ATP5MG and ATP5MC2) or (ATP5MG and NSF and ATP5MC1 and ATP5PD and ATP5MF and ATP5PF and ATP5ME and ATP5PB) or (ATP5MG and NSF and ATP5MC1 and ATP5PD and ATP5PF and ATP5MF and ATP5ME and ATP5PB) or (ATP5MG and NSF and ATP5PD and ATP5PF and ATP5MF and ATP5MC1 and ATP5ME and ATP5PB) or (ATP5MG and NSF and ATP5PD and ATP5MF and ATP5MC1 and ATP5PF and ATP5ME and ATP5PB) or (ATP5MG and NSF and ATP5MC1 and ATP5PD and ATP5PF and ATP5MF and ATP5ME and ATP5PB) or (ATP5MC2 and NSF and ATP5PD and ATP5ME and ATP5PB and ATP5MG and ATP5PF and ATP5MF) or (ATP5MG and NSF and ATP5PD and ATP5MF and ATP5PB and ATP5MC1 and ATP5PF and ATP5ME) or (NSF and ATP5PD and ATP5ME and ATP5MC3 and ATP5PB and ATP5MG and ATP5MF and ATP5PF) or (ATP5MG and NSF and ATP5PD and ATP5MF and ATP5PB and ATP5PF and ATP5MC3 and ATP5ME) or (ATP5MG and ATP5MC2 and NSF and ATP5PD and ATP5PB and ATP5MF and ATP5PF and ATP5ME) or (ATP5MG and NSF and ATP5PD and ATP5PB and ATP5MF and ATP5PF and ATP5MC3 and ATP5ME) or (ATP5MG and NSF and ATP5PD and ATP5PF and ATP5MF and ATP5MC3 and ATP5ME and ATP5PB) or (ATP5MG and ATP5MC2 and NSF and ATP5PD and ATP5MF and ATP5PB and ATP5PF and ATP5ME) or (ATP5MC3 and NSF and ATP5MF and ATP5PB and ATP5PD and ATP5PF and ATP5ME and ATP5MG) or (ATP5MG and NSF and ATP5PD and ATP5PB and ATP5PF and ATP5MF and ATP5ME and ATP5MC3) or (ATP5MC3 and NSF and ATP5PB and ATP5PD and ATP5ME and ATP5MG and ATP5MF and ATP5PF) or (ATP5MC3 and ATP5MG and NSF and ATP5PD and ATP5MF and ATP5PB and ATP5PF and ATP5ME) or (ATP5MC2 and NSF and ATP5PD and ATP5ME and ATP5PB and ATP5MG and ATP5MF and ATP5PF) or (NSF and ATP5PB and ATP5PD and ATP5MC1 and ATP5ME and ATP5MG and ATP5PF and ATP5MF) or (NSF and ATP5MF and ATP5PD and ATP5ME and ATP5MC3 and ATP5PB and ATP5MG and ATP5PF) or (ATP5MG and NSF and ATP5PD and ATP5MC2 and ATP5MF and ATP5PF and ATP5ME and ATP5PB) or (NSF and ATP5PF and ATP5PB and ATP5PD and ATP5ME and ATP5MG and ATP5MC3 and ATP5MF) or (ATP5MG and NSF and ATP5PD and ATP5PB and ATP5PF and ATP5MC2 and ATP5MF and ATP5ME) or (ATP5MC3 and ATP5MG and NSF and ATP5PD and ATP5MF and ATP5PF and ATP5ME and ATP5PB) or (ATP5MG and NSF and ATP5MC1 and ATP5MF and ATP5PB and ATP5PD and ATP5PF and ATP5ME) or (ATP5MC3 and ATP5MG and NSF and ATP5PD and ATP5MF and ATP5PF and ATP5ME and ATP5PB) or (ATP5MC3 and NSF and ATP5MF and ATP5PD and ATP5ME and ATP5PB and ATP5MG and ATP5PF) or (ATP5MG and ATP5MC2 and NSF and ATP5PD and ATP5PB and ATP5MF and ATP5PF and ATP5ME) or (NSF and ATP5MF and ATP5PD and ATP5ME and ATP5MC3 and ATP5PB and ATP5MG and ATP5PF) or (NSF and ATP5MF and ATP5PD and ATP5MC1 and ATP5ME and ATP5PB and ATP5MG and ATP5PF) or (NSF and ATP5MF and ATP5PD and ATP5MC1 and ATP5ME and ATP5PB and ATP5MG and ATP5PF) or (NSF and ATP5PB and ATP5PD and ATP5ME and ATP5MG and ATP5MF and ATP5MC3 and ATP5PF) or (ATP5MG and NSF and ATP5PD and ATP5MF and ATP5PF and ATP5PB and ATP5ME and ATP5MC3) or (ATP5MG and NSF and ATP5PD and ATP5MF and ATP5PB and ATP5PF and ATP5ME and ATP5MC3) or (ATP5MG and NSF and ATP5PD and ATP5PB and ATP5MF and ATP5PF and ATP5ME and ATP5MC3) or (NSF and ATP5PB and ATP5PD and ATP5MC1 and ATP5ME and ATP5MG and ATP5MF and ATP5PF) or (ATP5MG and NSF and ATP5MC1 and ATP5PD and ATP5PB and ATP5PF and ATP5MF and ATP5ME) or (ATP5MC2 and NSF and ATP5MF and ATP5PD and ATP5ME and ATP5PB and ATP5MG and ATP5PF) or (NSF and ATP5PB and ATP5PD and ATP5ME and ATP5MC3 and ATP5MG and ATP5MF and ATP5PF) or (ATP5MG and NSF and ATP5PD and ATP5PF and ATP5MF and ATP5PB and ATP5MC1 and ATP5ME) or (NSF and ATP5PB and ATP5PD and ATP5PF and ATP5ME and ATP5MC3 and ATP5MG and ATP5MF) or (NSF and ATP5PD and ATP5ME and ATP5PB and ATP5MG and ATP5MC2 and ATP5MF and ATP5PF) or (NSF and ATP5MF and ATP5PB and ATP5PD and ATP5ME and ATP5MG and ATP5PF and ATP5MC3) or (ATP5MG and ATP5MC2 and NSF and ATP5PD and ATP5MF and ATP5PF and ATP5ME and ATP5PB) or (ATP5MG and NSF and ATP5PD and ATP5PF and ATP5MF and ATP5MC2 and ATP5ME and ATP5PB) or (NSF and ATP5PB and ATP5PD and ATP5MC1 and ATP5ME and ATP5MG and ATP5MF and ATP5PF) or (NSF and ATP5MF and ATP5PB and ATP5PD and ATP5PF and ATP5ME and ATP5MG and ATP5MC2) or (ATP5MG and NSF and ATP5PD and ATP5MF and ATP5PB and ATP5MC3 and ATP5PF and ATP5ME) or (ATP5MC3 and NSF and ATP5PD and ATP5PF and ATP5ME and ATP5PB and ATP5MG and ATP5MF) or (NSF and ATP5MF and ATP5PB and ATP5PD and ATP5PF and ATP5ME and ATP5MC3 and ATP5MG) or (NSF and ATP5MF and ATP5PD and ATP5ME and ATP5PB and ATP5MG and ATP5MC2 and ATP5PF) or (ATP5MG and NSF and ATP5MC1 and ATP5MF and ATP5PD and ATP5PF and ATP5ME and ATP5PB) or (ATP5MG and ATP5MC2 and NSF and ATP5PD and ATP5MF and ATP5PB and ATP5PF and ATP5ME) or (ATP5MG and NSF and ATP5PD and ATP5PB and ATP5MF and ATP5MC3 and ATP5PF and ATP5ME) or (ATP5MG and ATP5MC2 and NSF and ATP5PD and ATP5PB and ATP5PF and ATP5MF and ATP5ME) or (ATP5MC3 and NSF and ATP5PB and ATP5PD and ATP5ME and ATP5MG and ATP5MF and ATP5PF) or (ATP5MG and NSF and ATP5MC1 and ATP5PD and ATP5PB and ATP5MF and ATP5PF and ATP5ME) or (ATP5MG and NSF and ATP5MC1 and ATP5PD and ATP5MF and ATP5PB and ATP5PF and ATP5ME) or (ATP5MG and NSF and ATP5MC1 and ATP5PB and ATP5MF and ATP5PD and ATP5PF and ATP5ME) or (ATP5MG and NSF and ATP5PD and ATP5PB and ATP5MC2 and ATP5PF and ATP5MF and ATP5ME) or (NSF and ATP5PB and ATP5PF and ATP5PD and ATP5ME and ATP5MG and ATP5MC2 and ATP5MF) or (ATP5MC3 and ATP5MG and NSF and ATP5PD and ATP5MF and ATP5PF and ATP5ME and ATP5PB) or (ATP5MC3 and ATP5MG and NSF and ATP5PD and ATP5PB and ATP5MF and ATP5PF and ATP5ME) or (ATP5MG and NSF and ATP5PD and ATP5PF and ATP5PB and ATP5MF and ATP5ME and ATP5MC3) or (ATP5MC2 and NSF and ATP5PF and ATP5PB and ATP5PD and ATP5ME and ATP5MG and ATP5MF) or (NSF and ATP5MF and ATP5PD and ATP5MC1 and ATP5ME and ATP5PB and ATP5MG and ATP5PF) or (ATP5MG and NSF and ATP5MC1 and ATP5MF and ATP5PF and ATP5PB and ATP5PD and ATP5ME) or (NSF and ATP5PF and ATP5PB and ATP5PD and ATP5ME and ATP5MG and ATP5MC2 and ATP5MF) or (ATP5MG and NSF and ATP5MC1 and ATP5PD and ATP5MF and ATP5PF and ATP5ME and ATP5PB) or (ATP5MG and NSF and ATP5PD and ATP5PF and ATP5PB and ATP5MF and ATP5MC1 and ATP5ME) or (ATP5MG and NSF and ATP5MC1 and ATP5PD and ATP5MF and ATP5PB and ATP5PF and ATP5ME) or (ATP5MC3 and ATP5MG and NSF and ATP5PD and ATP5MF and ATP5PF and ATP5ME and ATP5PB) or (ATP5MC3 and ATP5MG and NSF and ATP5PD and ATP5PB and ATP5MF and ATP5PF and ATP5ME)or (ATP5MG and NSF and ATP5PD and ATP5PF and ATP5MF and ATP5MC3 and ATP5ME and ATP5PB) or (NSF and ATP5PB and ATP5PD and ATP5ME and ATP5MC3 and ATP5MG and ATP5MF and ATP5PF) or (ATP5MG and NSF and ATP5PD and ATP5MF and ATP5MC2 and ATP5PF and ATP5ME and ATP5PB) or (ATP5MG and NSF and ATP5MC1 and ATP5PD and ATP5MF and ATP5PB and ATP5PF and ATP5ME) or (ATP5MG and NSF and ATP5MC1 and ATP5PB and ATP5PD and ATP5MF and ATP5PF and ATP5ME) or (ATP5MG and NSF and ATP5PD and ATP5MF and ATP5PF and ATP5ME and ATP5MC3 and ATP5PB) or (ATP5MC3 and ATP5MG and NSF and ATP5PD and ATP5MF and ATP5PF and ATP5ME and ATP5PB) or (ATP5MC2 and NSF and ATP5MF and ATP5PB and ATP5PD and ATP5ME and ATP5MG and ATP5PF) or (NSF and ATP5PD and ATP5ME and ATP5PB and ATP5MG and ATP5MC2 and ATP5PF and ATP5MF) or (ATP5MG and NSF and ATP5PD and ATP5MF and ATP5PF and ATP5MC1 and ATP5ME and ATP5PB) or (ATP5MG and NSF and ATP5MC1 and ATP5PD and ATP5MF and ATP5PF and ATP5ME and ATP5PB) or (ATP5MG and NSF and ATP5PD and ATP5MF and ATP5PF and ATP5ME and ATP5MC3 and ATP5PB) or (ATP5MG and NSF and ATP5PD and ATP5MC2 and ATP5PB and ATP5MF and ATP5PF and ATP5ME) or (ATP5MC3 and NSF and ATP5PB and ATP5PF and ATP5PD and ATP5ME and ATP5MG and ATP5MF) or (ATP5MG and NSF and ATP5MC1 and ATP5PD and ATP5MF and ATP5PF and ATP5ME and ATP5PB) or (ATP5MC3 and NSF and ATP5PB and ATP5PD and ATP5PF and ATP5ME and ATP5MG and ATP5MF) or (ATP5MC2 and NSF and ATP5PD and ATP5ME and ATP5PB and ATP5MG and ATP5PF and ATP5MF) or (ATP5MG and NSF and ATP5PD and ATP5MF and ATP5PB and ATP5PF and ATP5ME and ATP5MC3) or (ATP5MG and NSF and ATP5PD and ATP5MF and ATP5MC2 and ATP5PF and ATP5ME and ATP5PB) or (ATP5MG and ATP5MC2 and NSF and ATP5PD and ATP5MF and ATP5PF and ATP5ME and ATP5PB) or (ATP5MG and NSF and ATP5PD and ATP5MF and ATP5PB and ATP5PF and ATP5MC1 and ATP5ME) or (NSF and ATP5PB and ATP5PD and ATP5PF and ATP5ME and ATP5MG and ATP5MF and ATP5MC3) or (ATP5MG and NSF and ATP5PD and ATP5PB and ATP5MF and ATP5PF and ATP5ME and ATP5MC3) or (ATP5MC2 and NSF and ATP5PF and ATP5PD and ATP5ME and ATP5PB and ATP5MG and ATP5MF) or (NSF and ATP5PB and ATP5PD and ATP5ME and ATP5MC3 and ATP5MG and ATP5PF and ATP5MF) or (ATP5MG and ATP5MC2 and NSF and ATP5PD and ATP5PB and ATP5MF and ATP5PF and ATP5ME) or (ATP5MG and ATP5MC2 and NSF and ATP5PD and ATP5MF and ATP5PB and ATP5PF and ATP5ME) or (ATP5MG and NSF and ATP5PD and ATP5PF and ATP5MF and ATP5MC1 and ATP5ME and ATP5PB) or (ATP5MG and NSF and ATP5MC1 and ATP5PD and ATP5MF and ATP5PF and ATP5ME and ATP5PB) or (ATP5MG and NSF and ATP5MC1 and ATP5MF and ATP5PB and ATP5PD and ATP5PF and ATP5ME) or (NSF and ATP5PB and ATP5PD and ATP5ME and ATP5MG and ATP5PF and ATP5MC3 and ATP5MF) or (ATP5MG and NSF and ATP5MC1 and ATP5PD and ATP5MF and ATP5PB and ATP5PF and ATP5ME) or (NSF and ATP5PD and ATP5ME and ATP5PB and ATP5MG and ATP5MC2 and ATP5PF and ATP5MF) or (ATP5MC3 and ATP5MG and NSF and ATP5PD and ATP5PF and ATP5PB and ATP5MF and ATP5ME) or (ATP5MG and NSF and ATP5MC1 and ATP5PB and ATP5MF and ATP5PD and ATP5PF and ATP5ME) or (NSF and ATP5PB and ATP5PD and ATP5PF and ATP5ME and ATP5MC3 and ATP5MG and ATP5MF) or (NSF and ATP5PF and ATP5PB and ATP5PD and ATP5MC1 and ATP5ME and ATP5MG and ATP5MF) or (ATP5MG and NSF and ATP5PD and ATP5MF and ATP5PB and ATP5PF and ATP5MC2 and ATP5ME) or (ATP5MG and NSF and ATP5PD and ATP5PF and ATP5MF and ATP5PB and ATP5MC3 and ATP5ME) or (ATP5MG and NSF and ATP5PD and ATP5MF and ATP5PB and ATP5PF and ATP5MC3 and ATP5ME) or (NSF and ATP5PD and ATP5PF and ATP5ME and ATP5PB and ATP5MG and ATP5MF and ATP5MC3) or (NSF and ATP5MF and ATP5PD and ATP5ME and ATP5PB and ATP5MG and ATP5MC2 and ATP5PF) or (NSF and ATP5MF and ATP5PF and ATP5PB and ATP5PD and ATP5ME and ATP5MG and ATP5MC3) or (NSF and ATP5PB and ATP5PD and ATP5ME and ATP5MG and ATP5MC2 and ATP5PF and ATP5MF) or (ATP5MC2 and NSF and ATP5MF and ATP5PB and ATP5PD and ATP5ME and ATP5MG and ATP5PF) or (ATP5MC3 and NSF and ATP5PB and ATP5PF and ATP5PD and ATP5ME and ATP5MG and ATP5MF) or (NSF and ATP5PB and ATP5PD and ATP5MC1 and ATP5ME and ATP5MG and ATP5MF and ATP5PF) or (ATP5MG and NSF and ATP5PD and ATP5PB and ATP5PF and ATP5MF and ATP5MC1 and ATP5ME) or (NSF and ATP5PB and ATP5PD and ATP5ME and ATP5MG and ATP5MC2 and ATP5MF and ATP5PF) or (NSF and ATP5MF and ATP5PB and ATP5PD and ATP5MC1 and ATP5ME and ATP5MG and ATP5PF) or (ATP5MG and NSF and ATP5PD and ATP5MF and ATP5PF and ATP5MC3 and ATP5ME and ATP5PB) or (NSF and ATP5PD and ATP5ME and ATP5PB and ATP5MG and ATP5MC2 and ATP5MF and ATP5PF) or (ATP5MG and NSF and ATP5PD and ATP5PB and ATP5PF and ATP5MF and ATP5MC1 and ATP5ME) or (ATP5MG and NSF and ATP5MC1 and ATP5MF and ATP5PB and ATP5PD and ATP5PF and ATP5ME) or (NSF and ATP5MF and ATP5PB and ATP5PD and ATP5ME and ATP5MG and ATP5PF and ATP5MC3) or (NSF and ATP5PB and ATP5PD and ATP5MC1 and ATP5ME and ATP5MG and ATP5MF and ATP5PF) or (ATP5MG and NSF and ATP5MC1 and ATP5MF and ATP5PF and ATP5PD and ATP5ME and ATP5PB) or (ATP5MG and NSF and ATP5PD and ATP5PB and ATP5MC2 and ATP5MF and ATP5PF and ATP5ME) or (NSF and ATP5PB and ATP5PD and ATP5PF and ATP5ME and ATP5MG and ATP5MF and ATP5MC3) or (ATP5MC2 and NSF and ATP5PF and ATP5PD and ATP5ME and ATP5PB and ATP5MG and ATP5MF) or (ATP5MG and NSF and ATP5MC1 and ATP5MF and ATP5PB and ATP5PD and ATP5PF and ATP5ME) or (NSF and ATP5PB and ATP5PD and ATP5ME and ATP5MC3 and ATP5MG and ATP5MF and ATP5PF) or (NSF and ATP5PB and ATP5PD and ATP5MC1 and ATP5ME and ATP5MG and ATP5PF and ATP5MF) or (ATP5MG and NSF and ATP5PD and ATP5MF and ATP5PF and ATP5ME and ATP5MC3 and ATP5PB) or (ATP5MG and NSF and ATP5PD and ATP5MC2 and ATP5MF and ATP5PF and ATP5ME and ATP5PB) or (ATP5MG and NSF and ATP5MC1 and ATP5PD and ATP5MF and ATP5PF and ATP5ME and ATP5PB) or (NSF and ATP5PB and ATP5PD and ATP5ME and ATP5MG and ATP5MC2 and ATP5MF and ATP5PF) or (NSF and ATP5MF and ATP5PF and ATP5PD and ATP5ME and ATP5MC3 and ATP5PB and ATP5MG) or (ATP5MC3 and NSF and ATP5PF and ATP5PB and ATP5PD and ATP5ME and ATP5MG and ATP5MF) or (NSF and ATP5PB and ATP5PD and ATP5ME and ATP5MG and ATP5PF and ATP5MC3 and ATP5MF) or (ATP5MC3 and NSF and ATP5PD and ATP5ME and ATP5PB and ATP5MG and ATP5PF and ATP5MF) or (ATP5MG and NSF and ATP5MC1 and ATP5PD and ATP5MF and ATP5PB and ATP5PF and ATP5ME) or (ATP5MG and ATP5MC2 and NSF and ATP5PD and ATP5PB and ATP5MF and ATP5PF and ATP5ME) or (ATP5MG and ATP5MC2 and NSF and ATP5PD and ATP5MF and ATP5PF and ATP5ME and ATP5PB) or (ATP5MC2 and NSF and ATP5PB and ATP5PD and ATP5ME and ATP5MG and ATP5PF and ATP5MF) or (NSF and ATP5MF and ATP5PF and ATP5PD and ATP5MC1 and ATP5ME and ATP5PB and ATP5MG) or (ATP5MG and NSF and ATP5PD and ATP5MF and ATP5PF and ATP5MC3 and ATP5ME and ATP5PB) or (ATP5MG and ATP5MC2 and NSF and ATP5PD and ATP5MF and ATP5PB and ATP5PF and ATP5ME) or (ATP5MG and ATP5MC2 and NSF and ATP5PD and ATP5PB and ATP5PF and ATP5MF and ATP5ME) or (ATP5MC3 and ATP5MG and NSF and ATP5PD and ATP5PB and ATP5MF and ATP5PF and ATP5ME) or (ATP5MC3 and NSF and ATP5MF and ATP5PB and ATP5PD and ATP5ME and ATP5MG and ATP5PF) or (NSF and ATP5PB and ATP5PD and ATP5ME and ATP5MC3 and ATP5MG and ATP5PF and ATP5MF) or (NSF and ATP5PF and ATP5PD and ATP5ME and ATP5PB and ATP5MG and ATP5MC3 and ATP5MF) or (ATP5MC2 and NSF and ATP5PD and ATP5PF and ATP5ME and ATP5PB and ATP5MG and ATP5MF) or (ATP5MG and NSF and ATP5PD and ATP5MF and ATP5PB and ATP5PF and ATP5MC3 and ATP5ME) or (NSF and ATP5MF and ATP5PB and ATP5PF and ATP5PD and ATP5ME and ATP5MG and ATP5MC3) or (NSF and ATP5PD and ATP5ME and ATP5PB and ATP5MG and ATP5PF and ATP5MC3 and ATP5MF) or (ATP5MG and NSF and ATP5PD and ATP5MF and ATP5PB and ATP5MC1 and ATP5PF and ATP5ME) or (ATP5MC2 and NSF and ATP5MF and ATP5PB and ATP5PD and ATP5ME and ATP5MG and ATP5PF) or (ATP5MG and NSF and ATP5PD and ATP5PB and ATP5MF and ATP5PF and ATP5ME and ATP5MC3) or (NSF and ATP5MF and ATP5PB and ATP5PD and ATP5ME and ATP5MG and ATP5MC2 and ATP5PF) or (NSF and ATP5PB and ATP5PD and ATP5ME and ATP5MG and ATP5MC3 and ATP5MF and ATP5PF) or (ATP5MG and NSF and ATP5PD and ATP5MF and ATP5MC2 and ATP5PB and ATP5PF and ATP5ME) or (ATP5MG and NSF and ATP5PD and ATP5PF and ATP5MF and ATP5MC1 and ATP5ME and ATP5PB) or (ATP5MG and NSF and ATP5MC1 and ATP5PD and ATP5PF and ATP5MF and ATP5PB and ATP5ME) or (NSF and ATP5MF and ATP5PD and ATP5PF and ATP5ME and ATP5MC3 and ATP5PB and ATP5MG) or (ATP5MG and NSF and ATP5MC1 and ATP5PD and ATP5MF and ATP5PB and ATP5PF and ATP5ME) or (ATP5MG and NSF and ATP5PD and ATP5MF and ATP5PB and ATP5PF and ATP5ME and ATP5MC3) or (NSF and ATP5PD and ATP5PF and ATP5ME and ATP5PB and ATP5MG and ATP5MC2 and ATP5MF) or (ATP5MC2 and NSF and ATP5MF and ATP5PD and ATP5ME and ATP5PB and ATP5MG and ATP5PF) or (ATP5MG and NSF and ATP5MC1 and ATP5MF and ATP5PB and ATP5PD and ATP5PF and ATP5ME) or (ATP5MC3 and NSF and ATP5PB and ATP5PD and ATP5ME and ATP5MG and ATP5PF and ATP5MF) or (ATP5MG and NSF and ATP5PD and ATP5PB and ATP5MF and ATP5PF and ATP5ME and ATP5MC3) or (ATP5MG and NSF and ATP5PD and ATP5MF and ATP5MC1 and ATP5PF and ATP5ME and ATP5PB) or (ATP5MG and ATP5MC2 and NSF and ATP5PD and ATP5MF and ATP5PB and ATP5PF and ATP5ME) or (ATP5MG and NSF and ATP5PD and ATP5MF and ATP5PF and ATP5ME and ATP5MC3 and ATP5PB) or (ATP5MC2 and NSF and ATP5PB and ATP5PD and ATP5ME and ATP5MG and ATP5MF and ATP5PF) or (ATP5MC3 and NSF and ATP5PB and ATP5PD and ATP5ME and ATP5MG and ATP5MF and ATP5PF) or (ATP5MC3 and NSF and ATP5MF and ATP5PD and ATP5ME and ATP5PB and ATP5MG and ATP5PF) or (ATP5MG and NSF and ATP5MC1 and ATP5PF and ATP5MF and ATP5PB and ATP5PD and ATP5ME) or (ATP5MG and NSF and ATP5MC1 and ATP5MF and ATP5PD and ATP5PF and ATP5ME and ATP5PB) or (NSF and ATP5MF and ATP5PF and ATP5PB and ATP5PD and ATP5ME and ATP5MC3 and ATP5MG) or (ATP5MG and NSF and ATP5MC1 and ATP5PD and ATP5PB and ATP5PF and ATP5MF and ATP5ME) or (NSF and ATP5PF and ATP5PB and ATP5PD and ATP5ME and ATP5MC3 and ATP5MG and ATP5MF) or (ATP5MG and NSF and ATP5PD and ATP5MC2 and ATP5PB and ATP5PF and ATP5MF and ATP5ME) or (ATP5MG and NSF and ATP5PD and ATP5MF and ATP5PB and ATP5PF and ATP5ME and ATP5MC3) or (ATP5MC3 and NSF and ATP5MF and ATP5PB and ATP5PD and ATP5PF and ATP5ME and ATP5MG) or (NSF and ATP5MF and ATP5PB and ATP5PF and ATP5PD and ATP5ME and ATP5MC3 and ATP5MG) or (ATP5MG and NSF and ATP5PD and ATP5MF and ATP5PB and ATP5PF and ATP5MC3 and ATP5ME) or (ATP5MC3 and ATP5MG and NSF and ATP5PD and ATP5PF and ATP5MF and ATP5ME and ATP5PB) or (ATP5MG and NSF and ATP5PD and ATP5PB and ATP5PF and ATP5MF and ATP5MC1 and ATP5ME) or (NSF and ATP5MF and ATP5PB and ATP5PD and ATP5ME and ATP5MG and ATP5PF and ATP5MC3) or (ATP5MG and NSF and ATP5MC1 and ATP5PD and ATP5PB and ATP5PF and ATP5MF and ATP5ME) or (NSF and ATP5PB and ATP5PD and ATP5PF and ATP5ME and ATP5MG and ATP5MC2 and ATP5MF) or (NSF and ATP5PD and ATP5PF and ATP5MC1 and ATP5ME and ATP5PB and ATP5MG and ATP5MF) or (NSF and ATP5PD and ATP5ME and ATP5PB and ATP5MG and ATP5MC2 and ATP5MF and ATP5PF) or (ATP5MC2 and NSF and ATP5PB and ATP5PD and ATP5ME and ATP5MG and ATP5MF and ATP5PF) or (ATP5MC3 and ATP5MG and NSF and ATP5PD and ATP5MF and ATP5PF and ATP5ME and ATP5PB) or (ATP5MG and NSF and ATP5MC1 and ATP5PB and ATP5PF and ATP5MF and ATP5PD and ATP5ME) or (ATP5MG and NSF and ATP5MC1 and ATP5PD and ATP5MF and ATP5PB and ATP5PF and ATP5ME) or (ATP5MG and NSF and ATP5PD and ATP5PB and ATP5PF and ATP5MF and ATP5MC3 and ATP5ME) or (NSF and ATP5PB and ATP5PD and ATP5ME and ATP5MG and ATP5MC2 and ATP5PF and ATP5MF) or (ATP5MG and NSF and ATP5PD and ATP5MF and ATP5MC2 and ATP5PF and ATP5ME and ATP5PB) or (NSF and ATP5MF and ATP5PB and ATP5PD and ATP5ME and ATP5MC3 and ATP5MG and ATP5PF) or (NSF and ATP5MF and ATP5PD and ATP5ME and ATP5MC3 and ATP5PB and ATP5MG and ATP5PF) or (NSF and ATP5MF and ATP5PF and ATP5PD and ATP5ME and ATP5PB and ATP5MG and ATP5MC3) or (ATP5MG and NSF and ATP5PD and ATP5PB and ATP5PF and ATP5MF and ATP5MC2 and ATP5ME) or (ATP5MC3 and NSF and ATP5PD and ATP5ME and ATP5PB and ATP5MG and ATP5MF and ATP5PF) or (ATP5MG and ATP5MC2 and NSF and ATP5PD and ATP5MF and ATP5PB and ATP5PF and ATP5ME) or (NSF and ATP5PB and ATP5PD and ATP5ME and ATP5MC3 and ATP5MG and ATP5MF and ATP5PF) or (ATP5MG and NSF and ATP5PD and ATP5MF and ATP5MC2 and ATP5PB and ATP5PF and ATP5ME) or (ATP5MC3 and ATP5MG and NSF and ATP5PD and ATP5PB and ATP5PF and ATP5MF and ATP5ME) or (ATP5MC3 and ATP5MG and NSF and ATP5PD and ATP5PF and ATP5MF and ATP5ME and ATP5PB) or (ATP5MG and NSF and ATP5PD and ATP5PB and ATP5MF and ATP5PF and ATP5MC1 and ATP5ME) or (NSF and ATP5PB and ATP5PD and ATP5PF and ATP5MC1 and ATP5ME and ATP5MG and ATP5MF) or (ATP5MC2 and NSF and ATP5PD and ATP5ME and ATP5PB and ATP5MG and ATP5MF and ATP5PF) or (ATP5MC2 and NSF and ATP5MF and ATP5PB and ATP5PD and ATP5ME and ATP5MG and ATP5PF) or (ATP5MG and NSF and ATP5PD and ATP5PB and ATP5MF and ATP5MC1 and ATP5PF and ATP5ME) or (ATP5MG and NSF and ATP5MC1 and ATP5MF and ATP5PB and ATP5PF and ATP5PD and ATP5ME) or (ATP5MC3 and ATP5MG and NSF and ATP5PD and ATP5PF and ATP5MF and ATP5PB and ATP5ME) or (NSF and ATP5PB and ATP5PD and ATP5ME and ATP5MG and ATP5MC2 and ATP5MF and ATP5PF)or (ATP5MC3 and ATP5MG and NSF and ATP5PD and ATP5PB and ATP5PF and ATP5MF and ATP5ME) or (ATP5MG and NSF and ATP5PD and ATP5MF and ATP5PF and ATP5ME and ATP5MC3 and ATP5PB) or (NSF and ATP5PB and ATP5PF and ATP5PD and ATP5MC1 and ATP5ME and ATP5MG and ATP5MF) or (ATP5MG and NSF and ATP5MC1 and ATP5PD and ATP5MF and ATP5PF and ATP5ME and ATP5PB) or (ATP5MG and NSF and ATP5PD and ATP5MF and ATP5PB and ATP5PF and ATP5MC1 and ATP5ME) or (NSF and ATP5MF and ATP5PB and ATP5PD and ATP5MC1 and ATP5ME and ATP5MG and ATP5PF) or (ATP5MG and ATP5MC2 and NSF and ATP5PD and ATP5PB and ATP5MF and ATP5PF and ATP5ME)) and (ATP5PO and ATP5MGL and DMAC2L)

100. "NADH Dehydrogenase, Mitochondrial", EC 1.6.99.3
   5 Hydrogen Ion [mitochondrion] + NADH [mitochondrion] + Ubiquinone-1 [mitochondrion] → NAD [mitochondrion] + QH2 [mitochondrion] + 4 Hydrogen Ion [compartment i]
   Genes: (NDUFB9 and NDUFS2 and NDUFS1 and NDUFA6 and NDUFA12 and NDUFB3 and NDUFB4 and NDUFS6 and NDUFC2 and NDUFA3 and NDUFA1 and NDUFS7 and NDUFS8 and NDUFB6 and NDUFC1 and NDUFA10 and NDUFS5 and NDUFB10 and MT-ND3 and TUSC3 and NDUFS3 and MT-ND6 and MT-ND4L and NDUFB1 and NDUFA7 and NDUFV1 and NDUFA5 and MT-ND4 and COXFA4 and NDUFA13 and NDUFB8 and NDUFA9 and NDUFA11 and NDUFB5 and NDUFS4 and NDUFB7 and MT-ND2 and NDUFA2 and NDUFA8 and NDUFB2 and MT-ND1 and NDUFV3 and NDUFAB1 and NDUFV2 and MT-ND5) or (NDUFB9 and NDUFS2 and NDUFS1 and NDUFA12 and NDUFA6 and NDUFB3 and NDUFB4 and NDUFS6 and NDUFA3 and NDUFC2 and NDUFA1 and NDUFS7 and NDUFS8 and TUSC3 and NDUFC1 and NDUFV3 and NDUFA10 and NDUFS5 and NDUFB10 and MT-ND3 and NDUFS3 and MT-ND6 and NDUFB6 and MT-ND4L and NDUFB1 and NDUFA7 and NDUFA5 and NDUFV1 and MT-ND4 and COXFA4 and NDUFA13 and NDUFB8 and NDUFA9 and NDUFA11 and NDUFB5 and NDUFS4 and MT-ND2 and NDUFB7 and NDUFA2 and NDUFA8 and NDUFB2 and NDUFAB1 and MT-ND1 and MT-ND5 and NDUFV2) or (NDUFB9 and NDUFS2 and NDUFS1 and NDUFA12 and NDUFA6 and NDUFB3 and NDUFB4 and NDUFS6 and NDUFC2 and NDUFA3 and NDUFS7 and NDUFA1 and NDUFS8 and TUSC3 and NDUFB6 and NDUFC1 and NDUFA10 and NDUFS5 and NDUFB10 and MT-ND3 and NDUFS3 and MT-ND6 and MT-ND4L and NDUFB1 and NDUFA7 and NDUFA5 and NDUFV1 and MT-ND4 and COXFA4 and NDUFA13 and NDUFB8 and NDUFA9 and NDUFB5 and NDUFA11 and NDUFS4 and MT-ND2 and NDUFB7 and NDUFA2 and NDUFA8 and NDUFB2 and NDUFV3 and NDUFAB1 and MT-ND1 and MT-ND5 and NDUFV2) or (NDUFB9 and NDUFS2 and NDUFS1 and NDUFA6 and NDUFA12 and NDUFB3 and NDUFB4 and NDUFS6 and NDUFC2 and NDUFA3 and NDUFS7 and NDUFA1 and NDUFS8 and NDUFC1 and NDUFA10 and NDUFS5 and MT-ND3 and NDUFB10 and NDUFS3 and TUSC3 and MT-ND6 and NDUFB6 and MT-ND4L and NDUFB1 and NDUFA7 and NDUFV1 and NDUFA5 and MT-ND4 and COXFA4 and NDUFA13 and NDUFB8 and NDUFA9 and NDUFB5 and NDUFA11 and NDUFS4 and NDUFB7 and MT-ND2 and NDUFA2 and NDUFA8 and NDUFB2 and NDUFAB1 and MT-ND1 and NDUFV3 and NDUFV2 and MT-ND5) or (NDUFB9 and NDUFS2 and NDUFS1 and NDUFA12 and NDUFA6 and NDUFB3 and NDUFB4 and NDUFS6 and NDUFA3 and NDUFC2 and NDUFA1 and NDUFS7 and NDUFS8 and NDUFC1 and NDUFV3 and NDUFA10 and NDUFS5 and NDUFB10 and MT-ND3 and NDUFS3 and TUSC3 and MT-ND6 and MT-ND4L and NDUFB6 and NDUFB1 and NDUFA7 and NDUFV1 and NDUFA5 and MT-ND4 and COXFA4 and NDUFA13 and NDUFB8 and NDUFA9 and NDUFA11 and NDUFB5 and NDUFS4 and NDUFB7 and MT-ND2 and NDUFA2 and NDUFA8 and NDUFB2 and NDUFAB1 and MT-ND1 and MT-ND5 and NDUFV2) or (NDUFB9 and NDUFS2 and NDUFS1 and NDUFA12 and NDUFA6 and NDUFB3 and NDUFB4 and NDUFS6 and NDUFA3 and NDUFC2 and NDUFS7 and NDUFA1 and NDUFS8 and NDUFB6 and NDUFC1 and NDUFV3 and NDUFA10 and NDUFS5 and MT-ND3 and NDUFB10 and NDUFS3 and TUSC3 and MT-ND6 and MT-ND4L and NDUFB1 and NDUFA7 and NDUFV1 and NDUFA5 and MT-ND4 and COXFA4 and NDUFA13 and NDUFB8 and NDUFA9 and NDUFA11 and NDUFB5 and NDUFS4 and NDUFB7 and MT-ND2 and NDUFA2 and NDUFA8 and NDUFB2 and MT-ND1 and NDUFAB1 and NDUFV2 and MT-ND5) or (NDUFB9 and NDUFS2 and NDUFS1 and NDUFA6 and NDUFA12 and NDUFB3 and NDUFB4 and NDUFS6 and NDUFC2 and NDUFA3 and NDUFA1 and NDUFS7 and NDUFS8 and TUSC3 and NDUFC1 and NDUFA10 and NDUFS5 and MT-ND3 and NDUFB10 and NDUFS3 and MT-ND6 and NDUFB6 and MT-ND4L and NDUFB1 and NDUFA7 and NDUFV1 and NDUFA5 and MT-ND4 and COXFA4 and NDUFA13 and NDUFB8 and NDUFA9 and NDUFB5 and NDUFA11 and NDUFS4 and NDUFB7 and MT-ND2 and NDUFA2 and NDUFA8 and NDUFB2 and MT-ND1 and NDUFV3 and NDUFAB1 and MT-ND5 and NDUFV2) or (NDUFB9 and NDUFS2 and NDUFS1 and NDUFA6 and NDUFA12 and NDUFB3 and NDUFB4 and NDUFS6 and NDUFC2 and NDUFA3 and NDUFS7 and NDUFA1 and NDUFS8 and TUSC3 and NDUFB6 and NDUFC1 and NDUFV3 and NDUFA10 and NDUFS5 and MT-ND3 and NDUFB10 and NDUFS3 and MT-ND6 and MT-ND4L and NDUFB1 and NDUFA7 and NDUFA5 and NDUFV1 and MT-ND4 and COXFA4 and NDUFA13 and NDUFB8 and NDUFA9 and NDUFB5 and NDUFA11 and NDUFS4 and NDUFB7 and MT-ND2 and NDUFA2 and NDUFA8 and NDUFB2 and NDUFAB1 and MT-ND1 and MT-ND5 and NDUFV2 and NDUFB11)

101. "Cytochrome C Oxidase, Mitochondrial Complex Iv"
   Oxygen [mitochondrion] + 8 Hydrogen Ion [mitochondrion] + 4 Ferrocytochrome C [mitochondrion] → 2 Water [mitochondrion] + 4 Ferricytochrome C [mitochondrion] + 4 Hydrogen Ion [compartment i]
   Genes: (UQCRC1 and UQCRH and MT-CYB and UQCR11 and UQCR10 and UQCRC2 and CYC1 and UQCRFS1 and UQCRQ and UQCRB and COX6A1 and COX7A2 and COX6B1 and COX7C and COX4I1 and COX7B and COX5B and COX6A2 and COX6C and COX7B2 and COX8A and COX5A and COX8C) or (UQCRC1 and UQCRH and UQCR10 and UQCR11 and MT-CYB and UQCRC2 and UQCRFS1 and CYC1 and UQCRQ and UQCRB and COX6A1 and COX7A2 and COX6B1 and COX7C and COX4I1 and COX7B and COX5B and COX6A2 and COX6C and COX7B2 and COX8A and COX5A and COX8C)

102. Sn-Glycerol-3-Phosphate: (Acceptor) 2-Oxidoreductase
   Ubiquinone-1 [mitochondrion] + Glycerol 3-phosphate [cytosol] → Dihydroxyacetone phosphate [cytosol] + QH2 [mitochondrion]
   Genes: GPD2

103. Glycerophosphate Shuttle for Trasnfer of Reducing Equivalents
   FAD + Glycerol 3-phosphate → FADH + Dihydroxyacetone phosphate  (mitochondrion)

104. Complex Ii Reaction for Respiratory Chain
   FADH + Ubiquinone-1 → FAD + QH2  (mitochondrion)
   Genes: (ETFDH and ETFB and ETFA) or (ETFB and ETFA)

105. Inorganic Diphosphatase, EC 3.6.1.1
   Water + Pyrophosphate → Hydrogen Ion + 2 Phosphate  (cytosol)

106. Inorganic Diphosphatase, EC 3.6.1.1
   Water + Pyrophosphate → Hydrogen Ion + 2 Phosphate  (mitochondrion)
   Genes: PPA2 or PPA2 or PPA2 or PPA2

107. "Ubiquinol-6 Cytochrome C Reductase, Complex Iii"
   2 Hydrogen Ion [mitochondrion] + 2 Ferricytochrome C [mitochondrion] + QH2 [mitochondrion] → Ubiquinone-1 [mitochondrion] + 2 Ferrocytochrome C [mitochondrion] + 4 Hydrogen Ion [compartment i]
   Genes: (UQCRC1 and UQCRH and MT-CYB and UQCR10 and UQCR11 and UQCRC2 and UQCRFS1 and CYC1 and UQCRQ and UQCRB) or (UQCRC1 and UQCRH and MT-CYB and UQCR10 and UQCR11 and UQCRC2 and CYC1 and UQCRFS1 and UQCRQ and UQCRB)

108. "Cytochrome C Oxidase, Mitochondrial Complex Iv"
   Oxygen [mitochondrion] + 7.92 Hydrogen Ion [mitochondrion] + 4 Ferrocytochrome C [mitochondrion] → 1.96 Water [mitochondrion] + 4 Ferricytochrome C [mitochondrion] + 0.02 Superoxide [mitochondrion] + 4 Hydrogen Ion [compartment i]
   Genes: COX8A and COX7A2 and COX5B and COX4I1 and COX8C and COX7A2L and COX7C and MT-CO1 and COX7B and COX6A2 and COX6C and MT-CO2 and COX5A and COX6B2 and MT-CO3 and COX7B2 and COX7A1 and COX6B1 and COX4I2 and COX6A1

Subsystem: Oxidative phosphorylation